# Cardiolipin Biosynthesis CL(i-14:0/15:0/a-17:0/24:0) (SMP0312266)

Organism: Mus musculus
Category: Metabolite Pathway / Metabolic

## Description
Cardiolipin (CL) is an important component of the inner mitochondrial membrane where it constitutes about 20% of the total lipid composition. It is essential for the optimal function of numerous enzymes that are involved in mitochondrial energy metabolism (Wikipedia). Cardiolipin biosynthesis occurs mainly in the mitochondria, but there also exists an alternative synthesis route for CDP-diacylglycerol that takes place in the endoplasmic reticulum. This second route may supplement this pathway. All membrane-localized enzymes are coloured dark green in the image. First, dihydroxyacetone phosphate (or glycerone phosphate) from glycolysis is used by the cytosolic enzyme glycerol-3-phosphate dehydrogenase [NAD(+)] to synthesize sn-glycerol 3-phosphate. Second, the mitochondrial outer membrane enzyme glycerol-3-phosphate acyltransferase esterifies an acyl-group to the sn-1 position of sn-glycerol 3-phosphate to form 1-acyl-sn-glycerol 3-phosphate (lysophosphatidic acid or LPA). Third, the enzyme 1-acyl-sn-glycerol-3-phosphate acyltransferase converts LPA into phosphatidic acid (PA or 1,2-diacyl-sn-glycerol 3-phosphate) by esterifying an acyl-group to the sn-2 position of the glycerol backbone. PA is then transferred to the inner mitochondrial membrane to continue cardiolipin synthesis. Fourth, magnesium-dependent phosphatidate cytidylyltransferase catalyzes the conversion of PA into CDP-diacylglycerol. Fifth, CDP-diacylglycerol--glycerol-3-phosphate 3-phosphatidyltransferase synthesizes phosphatidylglycerophosphate (PGP). Sixth, phosphatidylglycerophosphatase and protein-tyrosine phosphatase dephosphorylates PGP to form phosphatidylglycerol (PG). Last, cardiolipin synthase catalyzes the synthesis of cardiolipin by transferring a phosphatidyl group from a second CDP-diacylglycerol to PG. It requires a divalent metal cation cofactor.

## Proteins
Glycerol-3-phosphate dehydrogenase [NAD(+)], cytoplasmic (Gpd1, P13707); Glycerol-3-phosphate dehydrogenase [NAD(+)], cytoplasmic (Gpd1, Q5DTS5); 1-Acyl-sn-glycerol-3-phosphate acyltransferase epsilon (Agpat5, Q9D1E8); 1-acyl-sn-glycerol-3-phosphate acyltransferase epsilon (Agpat5, Q8CGN6); Phosphatidate cytidylyltransferase 2 (Cds2, Q99L43); Phosphatidate cytidylyltransferase 2 (Cds2, Q6NSU1); CDP-diacylglycerol--glycerol-3-phosphate 3-phosphatidyltransferase, mitochondrial (Pgs1, Q8BHF7); CDP-diacylglycerol--glycerol-3-phosphate 3-phosphatidyltransferase, mitochondrial (Pgs1, Q8R4R7); Phosphatidylglycerophosphatase and protein-tyrosine phosphatase 1 (Ptpmt1, Q66GT5); Phosphatidylglycerophosphatase and protein-tyrosine phosphatase 1 (Ptpmt1, Q9D622); Glycerol-3-phosphate acyltransferase; Cardiolipin synthase

## Genes in the diagram
Gpam, Crls1

## Metabolites
Coenzyme A; Cytidine monophosphate; Cytidine triphosphate; Dihydroxyacetone phosphate; Glycerol 3-phosphate; Hydrogen Ion; Isotetradecanoyl-CoA; LysoPA(i-14:0/0:0); NAD; NADH; Pentadecanoyl-CoA; PG(16:0/16:0); Phosphate; Pyrophosphate; Water

## Reactions among these elements
1. Dihydroxyacetone phosphate + NADH => Glycerol 3-phosphate + NAD; catalysed by Glycerol-3-phosphate dehydrogenase [NAD(+)], cytoplasmic (Gpd1)
2. Isotetradecanoyl-CoA + Glycerol 3-phosphate => Coenzyme A + LysoPA(i-14:0/0:0); catalysed by Glycerol-3-phosphate acyltransferase

## References
PMID 3027100, PMID 3755721, PMID 3015943, PMID 1721057, PMID 16682971, PMID 16141072